One subsystem of BbovisT2Bo (maureencarey/paradigm), a genome-scale metabolic model of an organism or community that the file does not name: 18 reactions and 18 genes.
The model file names no subsystems; reactions are grouped by the subsystem or pathway that their identifiers have in BiGG, VMH, KEGG or MetaCyc, so a group may be only a fragment of its pathway.

1. 3  5  cyclic nucleotide phosphodiesterase
   3 5 Cyclic CMP + H2O => CMP + H+  (cytoplasm)
   Genes: BBOV_IV006510-t26_1-p1

2. Aspartate carbamoyltransferase, EC 2.1.3.2
   L-Aspartate + Carbamoyl phosphate => N-Carbamoyl-L-aspartate + H+ + Phosphate  (cytoplasm)
   Genes: BBOV_I003660-t26_1-p1 or BBOV_III003590-t26_1-p1

3. CTP synthase (glutamine), EC 6.3.4.2
   ATP + L-Glutamine + H2O + UTP => ADP + CTP + L-Glutamate + 2 H+ + Phosphate  (cytoplasm)
   Genes: BBOV_II005340-t26_1-p1

4. Dihydoorotic acid dehydrogenase (quinone8)
   (S)-Dihydroorotate + Ubiquinone-8 => Orotate + Ubiquinol-8  (cytoplasm)
   Genes: BBOV_II007190-t26_1-p1

5. 3  5  cyclic nucleotide phosphodiesterase
   3 5 Cyclic IMP + H2O => H+ + IMP  (cytoplasm)
   Genes: BBOV_IV006510-t26_1-p1

6. IMP dehydrogenase, EC 1.1.1.205
   H2O + IMP + NAD+ => H+ + NADH + Xanthosine 5'-phosphate  (cytoplasm)
   Genes: BBOV_IV005560-t26_1-p1 or BBOV_IV006900-t26_1-p1

7. GMP synthase, EC 6.3.5.2
   ATP + Ammonium + Xanthosine 5'-phosphate => AMP + GMP + 2 H+ + Diphosphate  (cytoplasm)
   Genes: BBOV_IV009110-t26_1-p1

8. GMP reductase, EC 1.7.1.7
   GMP + 2 H+ + NADPH => IMP + NADP+ + Ammonium  (cytoplasm)
   Genes: BBOV_IV005560-t26_1-p1

9. Adenylosuccinate synthase, EC 6.3.4.4
   L-Aspartate + GTP + IMP => N6-(1,2-Dicarboxyethyl)-AMP + GDP + 2 H+ + Phosphate  (cytoplasm)
   Genes: BBOV_II004950-t26_1-p1

10. Adenylsuccinate lyase, EC 4.3.2.2
   N6-(1,2-Dicarboxyethyl)-AMP => AMP + Fumarate  (cytoplasm)
   Genes: BBOV_III000760-t26_1-p1

11. Guanylate kinase  GMPdATP, EC 2.7.4.8
   DATP + GMP => DADP + GDP  (cytoplasm)
   Genes: BBOV_II006160-t26_1-p1

12. GMP synthase, EC 6.3.5.2
   ATP + L-Glutamine + H2O + Xanthosine 5'-phosphate => AMP + L-Glutamate + GMP + 2 H+ + Diphosphate  (cytoplasm)
   Genes: BBOV_IV009110-t26_1-p1

13. Adenylosuccinate lyase, EC 4.3.2.2
   (S)-2-[5-Amino-1-(5-phospho-D-ribosyl)imidazole-4-carboxamido]succinate => 5-Amino-1-(5-Phospho-D-ribosyl)imidazole-4-carboxamide + Fumarate  (cytoplasm)
   Genes: BBOV_III000760-t26_1-p1

14. Dihydroorotic acid (menaquinone-8)
   (S)-Dihydroorotate + Menaquinone 8 => Menaquinol 8 + Orotate  (cytoplasm)
   Genes: BBOV_II007190-t26_1-p1

15. Dihydroorotase, EC 3.5.2.3
   (S)-Dihydroorotate + H2O => N-Carbamoyl-L-aspartate + H+  (cytoplasm)
   Genes: BBOV_III003590-t26_1-p1 or BBOV_III009670-t26_1-p1

16. Orotate phosphoribosyltransferase, EC 2.4.2.10
   Orotidine 5'-phosphate + Diphosphate => Orotate + 5-Phospho-alpha-D-ribose 1-diphosphate  (cytoplasm)
   Genes: BBOV_IV000530-t26_1-p1

17. 3  5  cyclic nucleotide phosphodiesterase, EC 3.1.4.17
   3 5 Cyclic dAMP + H2O => DAMP + H+  (cytoplasm)
   Genes: BBOV_IV006510-t26_1-p1

18. YUMP synthetase
   Alpha-D-Ribose 5-phosphate + Uracil => H2O + Pseudouridine 5 phosphate C9H11N2O9P  (cytoplasm)
   Genes: BBOV_II003150-t26_1-p1 or BBOV_II005520-t26_1-p1 or BBOV_III005490-t26_1-p1 or BBOV_III005720-t26_1-p1 or BBOV_IV012080-t26_1-p1

Genes: BBOV_IV005560-t26_1-p1, BBOV_IV006900-t26_1-p1, BBOV_IV006510-t26_1-p1, BBOV_IV009110-t26_1-p1, BBOV_III000760-t26_1-p1, BBOV_I003660-t26_1-p1, BBOV_III003590-t26_1-p1, BBOV_II005340-t26_1-p1, BBOV_II006160-t26_1-p1, BBOV_II004950-t26_1-p1, BBOV_II007190-t26_1-p1, BBOV_III009670-t26_1-p1, BBOV_IV000530-t26_1-p1, BBOV_II003150-t26_1-p1, BBOV_II005520-t26_1-p1, BBOV_III005490-t26_1-p1, BBOV_III005720-t26_1-p1, BBOV_IV012080-t26_1-p1

Subsystem: Purine and Pyrimidine Biosynthesis